One subsystem of NP_bin_2_pep (JianfengLiu1/Biohydrogen_GEMs_iMeta), a genome-scale metabolic model of an organism or community that the file does not name: 11 reactions and 5 genes.
The model file names no subsystems; reactions are grouped by the subsystem or pathway that their identifiers have in BiGG, VMH, KEGG or MetaCyc, so a group may be only a fragment of its pathway.

1. Murein D,D-carboxypeptidase (murein5p3p) (periplasm), EC 3.4.16.4
   H2O + Two linked disacharide pentapeptide and tripeptide murein units (uncrosslinked, middle of chain) -> D-Alanine + Two linked disacharide tetrapeptide and tripeptide murein units (uncrosslinked, middle of chain)  (periplasm)
   Genes: NP_bin_2_GM001142 or NP_bin_2_GM001225

2. Murein polymerizing transglycosylase
   2 Undecaprenyl-diphospho-N-acetylmuramoyl-(N-acetylglucosamine)-L-ala-D-glu-meso-2,6-diaminopimeloyl-D-ala-D-ala [cytosol] -> 2 H+ [cytosol] + Two linked disacharide pentapeptide murein units (uncrosslinked, middle of chain) [periplasm] + 2 Undecaprenyl diphosphate [cytosol]
   Genes: NP_bin_2_GM000876

3. Murein crosslinking transpeptidase 1A:(A2pm->D-ala) (periplasm)
   Two linked disacharide pentapeptide murein units (uncrosslinked, middle of chain) -> D-Alanine + Two disacharide linked murein units, pentapeptide crosslinked tetrapeptide (A2pm->D-ala) (middle of chain)  (periplasm)
   Genes: NP_bin_2_GM000868 or NP_bin_2_GM001387

4. Murein D,D-carboxypeptidase (murein5px4p) (periplasm), EC 3.4.16.4
   H2O + Two disacharide linked murein units, pentapeptide crosslinked tetrapeptide (A2pm->D-ala) (middle of chain) -> D-Alanine + Two disacharide linked murein units, tetrapeptide corsslinked tetrapeptide (A2pm->D-ala) (middle of chain)  (periplasm)
   Genes: NP_bin_2_GM001142 or NP_bin_2_GM001225

5. Murein crosslinking transpeptidase 1B:(A2pm->A2pm) (periplasm)
   Two linked disacharide pentapeptide murein units (uncrosslinked, middle of chain) -> D-Alanyl-D-alanine + Two disacharide linked murein units, pentapeptide corsslinked tripeptide (A2pm->A2pm) (middle of chain)  (periplasm)
   Genes: NP_bin_2_GM000868

6. Murein L,D-carboxypeptidase (murein5px3p) (periplasm), EC 3.4.17.13
   H2O + Two disacharide linked murein units, pentapeptide corsslinked tripeptide (A2pm->A2pm) (middle of chain) -> D-Alanyl-D-alanine + Two disacharide linked murein units, tripeptide crosslinked tripeptide (A2pm->A2pm) (middle of chain)  (periplasm)

7. Murein D,D-carboxypeptidase (murein5p5p) (periplasm), EC 3.4.16.4
   H2O + Two linked disacharide pentapeptide murein units (uncrosslinked, middle of chain) -> D-Alanine + Two linked disacharide pentapeptide and tetrapeptide murein units (uncrosslinked, middle of chain)  (periplasm)
   Genes: NP_bin_2_GM001142 or NP_bin_2_GM001225

8. Murein D,D-carboxypeptidase (murein5p4p) (periplasm), EC 3.4.16.4
   H2O + Two linked disacharide pentapeptide and tetrapeptide murein units (uncrosslinked, middle of chain) -> D-Alanine + Two linked disacharide tetrapeptide murein units (uncrosslinked, middle of chain)  (periplasm)
   Genes: NP_bin_2_GM001142 or NP_bin_2_GM001225

9. Murein polymerizing transglycosylase 2 (three linked units)
   Two linked disacharide pentapeptide murein units (uncrosslinked, middle of chain) [periplasm] + Undecaprenyl-diphospho-N-acetylmuramoyl-(N-acetylglucosamine)-L-ala-D-glu-meso-2,6-diaminopimeloyl-D-ala-D-ala [cytosol] -> H+ [cytosol] + Three linked disacharide pentapeptide murein units (uncrosslinked, middle of chain) [periplasm] + Undecaprenyl diphosphate [cytosol]

10. Murein crosslinking transpeptidase 1A:(A2pm->D-ala) (periplasm)
   Three linked disacharide pentapeptide murein units (uncrosslinked, middle of chain) -> 2 D-Alanine + Three disacharide linked murein units (pentapeptide crosslinked tetrapeptide (A2pm->D-ala) tetrapeptide corsslinked tetrapeptide (A2pm->D-ala)) (middle of chain)  (periplasm)
   Genes: NP_bin_2_GM000868 or NP_bin_2_GM001387

11. Murein D,D-carboxypeptidase (murein5px4px4p) (periplasm), EC 3.4.16.4
   H2O + Three disacharide linked murein units (pentapeptide crosslinked tetrapeptide (A2pm->D-ala) tetrapeptide corsslinked tetrapeptide (A2pm->D-ala)) (middle of chain) -> D-Alanine + Three disacharide linked murein units (tetrapeptide crosslinked tetrapeptide (A2pm->D-ala) & tetrapeptide corsslinked tetrapeptide (A2pm->D-ala)) (middle of chain)  (periplasm)
   Genes: NP_bin_2_GM001142 or NP_bin_2_GM001225

Subsystem: Murein Biosynthesis